putrescine degradation I in an organism or community that the file does not name
Subsystem of L_lactis_310 (DriesClose/Validation-PaRMMoSaHN), a genome-scale metabolic model of an organism or community that the file does not name. It holds 4 reactions and 2 genes.

1. 3-aminopropanal:NAD+ oxidoreductase, EC 1.2.1.3, 1.1.1.70
   2 H+ + NADH + beta-Alanine ⇌ H2O + NAD + 3-Aminopropanal  (cytosol)
   Genes: MAHDIM_12250
   KEGG R00904; MetaNetX MNXR95748

2. putrescine:2-oxoglutarate aminotransferase, EC 2.6.1.82
   2-Oxoglutarate + Putrescine → L-Glutamate + 4-Aminobutanal  (cytosol)
   Genes: MAHDIM_04745
   KEGG R01155; MetaNetX MNXR103337

3. 4-aminobutanal:NAD+ 1-oxidoreductase, EC 1.2.1.3, 1.1.1.70
   H2O + NAD + 4-Aminobutanal → 2 H+ + NADH + GABA  (cytosol)
   Genes: MAHDIM_12250
   KEGG R02549; MetaNetX MNXR95191

4. rxn05118, EC 2.6.1.82
   4-Aminobutanal ⇌ H2O + 1-Pyrroline  (cytosol)
   Genes: MAHDIM_04745
   KEGG R07408; MetaNetX MNXR103470

Genes: MAHDIM_12250, MAHDIM_04745